Pathway: Styrene degradation - Cellulophaga lytica DSM 7489
KEGG pathway cly00643
Organism: Cellulophaga lytica DSM 7489 (Prokaryotes > Bacteria > Bacteroidota > Cellulophaga)
Derived from the reference map by orthology, which does not show that the pathway is active here.
Class: Metabolism > Xenobiotics biodegradation and metabolism

## Reactions
  Homogentisate => 4-Maleylacetoacetate. Homogentisate + Oxygen <=> 4-Maleylacetoacetate (R02519, EC 1.13.11.5). Catalysed by homogentisate 1,2-dioxygenase: Celly_0865.
  4-Fumarylacetoacetate => Fumarate + Acetoacetate. Acetoacetate + Fumarate <=> 4-Fumarylacetoacetate + H2O (R01364, EC 3.7.1.2). Catalysed by fumarylacetoacetase: Celly_2655.
  Acrylamide => Acrylic acid. Acrylic acid + Ammonia <=> Acrylamide + H2O (R05551, EC 3.5.1.4). Catalysed by amidase: Celly_0477.
  2-Phenylacetamide => Phenylacetic acid. 2-Phenylacetamide + H2O <=> Phenylacetic acid + Ammonia (R02540, EC 3.5.1.4). Catalysed by amidase: Celly_0477.
  Phenylacetonitrile => Phenylacetic acid. Phenylacetonitrile + 2 H2O <=> Phenylacetic acid + Ammonia (R07855, EC 3.5.5.1). Catalysed by nitrilase: Celly_0836.
